Folate biosynthesis in an organism or community that the file does not name
Subsystem of gapfilled_cpd02229_c0 (C-CoMP-STC/GEM-mit1002), a genome-scale metabolic model of an organism or community that the file does not name. It holds 17 reactions and 18 genes.
The model file names no subsystems; reactions are grouped by the subsystem or pathway that their identifiers have in BiGG, VMH, KEGG or MetaCyc, so a group may be only a fragment of its pathway.

1. 5,6,7,8-tetrahydrobiopterin:NAD+ oxidoreductase (rxn01313_c0), EC 1.5.1.34, 1.6.99.7
   NADH + H+ + Dihydrobiopterin <-> NAD + Tetrahydrobiopterin  (cytosol)
   Genes: 826

2. 5,6,7,8-tetrahydrobiopterin:NADP+ oxidoreductase (rxn01314_c0), EC 1.5.1.34
   NADPH + H+ + Dihydrobiopterin <-> NADP + Tetrahydrobiopterin  (cytosol)
   Genes: 826

3. chorismate:L-glutamine aminotransferase (rxn01257_c0), EC 2.6.1.85
   L-Glutamine + Chorismate <-> L-Glutamate + ADC  (cytosol)
   Genes: 1929 or 423

4. 7,8-dihydropteroate:L-glutamate ligase (ADP-forming) (rxn01603_c0), EC 6.3.2.12, 6.3.2.17
   ATP + L-Glutamate + Dihydropteroate -> ADP + Phosphate + H+ + Dihydrofolate  (cytosol)
   Genes: 2442 and 2442

5. Tetrahydrofolate:L-glutamate gamma-ligase (ADP-forming) (rxn00689_c0), EC 6.3.2.17
   ATP + L-Glutamate + Tetrahydrofolate -> ADP + Phosphate + H+ + THF-L-glutamate  (cytosol)
   Genes: 2442

6. 4-amino-4-deoxychorismate pyruvate-lyase (rxn03841_c0), EC 4.1.3.38
   ADC -> Pyruvate + H+ + ABEE  (cytosol)
   Genes: 1667

7. 2-amino-4-hydroxy-6-hydroxymethyl-7,8-dihydropteridine-diphosphate:4-aminobenzoate 2-amino-4-hydroxydihydropteridine-6-methenyltransferase (rxn02201_c0), EC 2.5.1.15
   ABEE + 2-Amino-4-hydroxy-6-hydroxymethyl-7-8-dihydropteridinediphosphate -> PPi + H+ + Dihydropteroate  (cytosol)
   Genes: 3572 or 721 or 1789

8. 2-amino-4-hydroxy-6-hydroxymethyl-7,8-dihydropteridine:4-aminobenzoate 2-amino-4-hydroxydihydropteridine-6-methenyltransferase (rxn02200_c0), EC 2.5.1.15
   ABEE + 6-hydroxymethyl dihydropterin <-> H2O + Dihydropteroate  (cytosol)
   Genes: 3572 or 721 or 1789

9. GTP 8,9-hydrolase (rxn00302_c0), EC 3.5.4.16
   H2O + GTP -> Formamidopyrimidine nucleoside triphosphate  (cytosol)
   Genes: 3740 or 3636

10. formamidopyrimidine nucleoside triphosphate amidohydrolase (rxn03419_c0), EC 3.5.4.16
   H2O + Formamidopyrimidine nucleoside triphosphate <-> Formate + H+ + 2,5-Diaminopyrimidine nucleoside triphosphate  (cytosol)
   Genes: 3740 or 3636

11. 2,5-Diaminopyrimidine nucleoside triphosphate mutase (rxn03421_c0), EC 3.5.4.16
   2,5-Diaminopyrimidine nucleoside triphosphate <-> 2,5-Diamino-6-(5'-triphosphoryl-3',4'-trihydroxy-2'-oxopentyl)- amino-4-oxopyrimidine  (cytosol)
   Genes: 3740 or 3636

12. 2-Amino-4-hydroxy-6-(erythro-1,2,3-trihydroxypropyl) dihydropteridine triphosphate hydrolase (rxn03174_c0), EC 3.5.4.16
   2,5-Diamino-6-(5'-triphosphoryl-3',4'-trihydroxy-2'-oxopentyl)- amino-4-oxopyrimidine -> H2O + 7,8-Dihydroneopterin 3'-triphosphate  (cytosol)
   Genes: 3740 or 1893 or 3636

13. Dihydroneopterin triphosphate pyrophosphatase (rxn03173_c0), EC 3.6.1.-, 3.6.1.67
   H2O + 7,8-Dihydroneopterin 3'-triphosphate -> PPi + 2 H+ + Dihydroneopterin phosphate  (cytosol)
   Genes: 1290

14. 2-Amino-4-hydroxy-6-(erythro-1,2,3-trihydroxypropyl) dihydropteridine triphosphate phosphohydrolase (alkaline optimum) (rxn03167_c0), EC 3.1.3.1
   3 H2O + 7,8-Dihydroneopterin 3'-triphosphate -> 3 Phosphate + 3 H+ + Dihydroneopterin  (cytosol)
   Genes: 2338 or 2948 or 2731 or 3489

15. 2-amino-4-hydroxy-6-(D-erythro-1,2,3-trihydroxypropyl)-7,8-dihydropteridine glycolaldehyde-lyase (rxn02504_c0), EC 4.1.2.25
   Dihydroneopterin <-> Glycolaldehyde + 6-hydroxymethyl dihydropterin  (cytosol)
   Genes: 720

16. ATP:2-amino-4-hydroxy-6-hydroxymethyl-7,8-dihydropteridine 6'-pyrophosphotransferase (rxn02503_c0), EC 2.7.6.3
   ATP + 6-hydroxymethyl dihydropterin -> AMP + H+ + 2-Amino-4-hydroxy-6-hydroxymethyl-7-8-dihydropteridinediphosphate  (cytosol)
   Genes: 3572 or 721

17. 7-aminomethyl-7-carbaguanine:NADP+ oxidoreductase (rxn07436_c0), EC 1.7.1.13
   2 NADP + Base Q <-> 2 NADPH + 3 H+ + 7-Cyano-7-deazaguanine  (cytosol)
   Genes: 963

Genes: 3572, 721, 1789, 720, 1290, 3740, 1893, 3636, 2338, 2948, 2731, 3489, 826, 1667, 1929, 423, 2442, 963